A KEGG organism pathway
Organism: Pseudomonas sp. KUIN-1 (Prokaryotes > Bacteria > other Gammaproteobacteria > Pseudomonas) (part 5 of 9)
The steps and any description are KEGG's general ones. This genome's genes are matched to them by orthology.

## Reaction sequence 70
(8) Precorrin 6Y <=> Precorrin 8X. 2 S-Adenosyl-L-methionine + Precorrin 6Y <=> 2 S-Adenosyl-L-homocysteine + Precorrin 8X + CO2 (R05149, EC 2.1.1.132). Catalysed by precorrin-6B C5,15-methyltransferase / cobalt-precorrin-6B C5,C15-methyltransferase: KUIN1_44180.
(9) Precorrin 8X <=> Hydrogenobyrinate (R05177, EC 5.4.99.61). Catalysed by precorrin-8X/cobalt-precorrin-8 methylmutase: cobH.
(10) Hydrogenobyrinate <=> Hydrogenobyrinate a,c diamide. Hydrogenobyrinate + 2 L-Glutamine + 2 ATP + 2 H2O <=> Hydrogenobyrinate a,c diamide + 2 Orthophosphate + 2 L-Glutamate + 2 ADP (R05224, EC 6.3.5.9). Catalysed by cobyrinic acid a,c-diamide synthase: cobB_2.
(11) Hydrogenobyrinate a,c diamide <=> Cob(II)yrinate a,c diamide. Hydrogenobyrinate a,c diamide + Cobalt ion + ATP + H2O <=> Cob(II)yrinate a,c diamide + Orthophosphate + ADP + H+ (R05227, EC 6.6.1.2). Catalysed by cobaltochelatase CobN: cobN (KUIN1_29340).

## Reaction sequence 71 (genes listed for only part of it)
(1) UDP-N-acetyl-alpha-D-glucosamine <=> UDP-3-O-(3-hydroxytetradecanoyl)-N-acetylglucosamine. (3R)-3-Hydroxytetradecanoyl-[acyl-carrier protein] + UDP-N-acetyl-alpha-D-glucosamine <=> Acyl-carrier protein + UDP-3-O-(3-hydroxytetradecanoyl)-N-acetylglucosamine (R04567, EC 2.3.1.129). Catalysed by UDP-N-acetylglucosamine acyltransferase: lpxA (KUIN1_14380).
(2) UDP-3-O-(3-hydroxytetradecanoyl)-N-acetylglucosamine <=> UDP-3-O-(3-hydroxytetradecanoyl)-D-glucosamine. UDP-3-O-(3-hydroxytetradecanoyl)-N-acetylglucosamine + H2O <=> UDP-3-O-(3-hydroxytetradecanoyl)-D-glucosamine + Acetate (R04587, EC 3.5.1.108). Catalysed by UDP-3-O-[3-hydroxymyristoyl] N-acetylglucosamine deacetylase: lpxC (KUIN1_40770).
(3) UDP-3-O-(3-hydroxytetradecanoyl)-D-glucosamine <=> UDP-2,3-bis(3-hydroxytetradecanoyl)glucosamine. UDP-3-O-(3-hydroxytetradecanoyl)-D-glucosamine + (3R)-3-Hydroxytetradecanoyl-[acyl-carrier protein] <=> UDP-2,3-bis(3-hydroxytetradecanoyl)glucosamine + Acyl-carrier protein (R04550, EC 2.3.1.191). Catalysed by UDP-3-O-[3-hydroxymyristoyl] glucosamine N-acyltransferase: lpxD (KUIN1_14360).
(4) UDP-2,3-bis(3-hydroxytetradecanoyl)glucosamine <=> Lipid X. UDP-2,3-bis(3-hydroxytetradecanoyl)glucosamine + H2O <=> UMP + Lipid X (R04549, EC 3.6.1.54). Catalysed by UDP-2,3-diacylglucosamine hydrolase: lpxH (KUIN1_17180).
(5) UDP-2,3-bis(3-hydroxytetradecanoyl)glucosamine + Lipid X <=> Lipid A disaccharide. UDP-2,3-bis(3-hydroxytetradecanoyl)glucosamine + Lipid X <=> UDP + Lipid A disaccharide (R04606, EC 2.4.1.182). Catalysed by lipid-A-disaccharide synthase: lpxB (KUIN1_14390).
(6) Lipid A disaccharide <=> 2,3,2'3'-Tetrakis(3-hydroxytetradecanoyl)-D-glucosaminyl-1,6-beta-D-glucosamine 1,4'-bisphosphate. ATP + Lipid A disaccharide <=> ADP + 2,3,2'3'-Tetrakis(3-hydroxytetradecanoyl)-D-glucosaminyl-1,6-beta-D-glucosamine 1,4'-bisphosphate (R04657, EC 2.7.1.130). Catalysed by tetraacyldisaccharide 4'-kinase: lpxK (KUIN1_16170).
(7) 2,3,2'3'-Tetrakis(3-hydroxytetradecanoyl)-D-glucosaminyl-1,6-beta-D-glucosamine 1,4'-bisphosphate <=> 3-Deoxy-D-manno-octulosonyl-lipid IV(A). 2,3,2'3'-Tetrakis(3-hydroxytetradecanoyl)-D-glucosaminyl-1,6-beta-D-glucosamine 1,4'-bisphosphate + CMP-3-deoxy-D-manno-octulosonate <=> 3-Deoxy-D-manno-octulosonyl-lipid IV(A) + CMP (R04658, EC 2.4.99.12). Catalysed by 3-deoxy-D-manno-octulosonic-acid transferase: kdtA (KUIN1_05530).
(8) 3-Deoxy-D-manno-octulosonyl-lipid IV(A) <=> KDO2-lipid IVA. 3-Deoxy-D-manno-octulosonyl-lipid IV(A) + CMP-3-deoxy-D-manno-octulosonate <=> KDO2-lipid IVA + CMP (R05074, EC 2.4.99.13). Catalysed by 3-deoxy-D-manno-octulosonic-acid transferase: kdtA.
(9) KDO2-lipid IVA <=> Lauroyl-KDO2-lipid IV(A). Dodecanoyl-[acyl-carrier protein] + KDO2-lipid IVA <=> Lauroyl-KDO2-lipid IV(A) + Acyl-carrier protein (R05146, EC 2.3.1.241). Catalysed by Kdo2-lipid IVA lauroyltransferase/acyltransferase: KUIN1_00140, lpxL (KUIN1_15950).
(10) Lauroyl-KDO2-lipid IV(A) <=> KDO2-lipid A. Reaction R05075. No gene is listed for this step.

## Reaction sequence 72 (genes listed for only part of it)
(1) L-Aspartate <=> 4-Phospho-L-aspartate. Reaction R00480 (KUIN1_35200), as in step 1 of reaction sequence 9.
(2) 4-Phospho-L-aspartate <=> L-Aspartate 4-semialdehyde. Reaction R02291 (asd), as in step 2 of reaction sequence 9.
(3) L-Aspartate 4-semialdehyde <=> L-Homoserine. Reaction R01773 (KUIN1_13720), as in step 3 of reaction sequence 28. Alternatively: Reaction R01775 (KUIN1_13720), as in step 3 of reaction sequence 28.
(4) L-Homoserine <=> O-Succinyl-L-homoserine. Succinyl-CoA + L-Homoserine <=> CoA + O-Succinyl-L-homoserine (R01777, EC 2.3.1.46). Catalysed by homoserine O-acetyltransferase/O-succinyltransferase: metX (KUIN1_04850), KUIN1_26290.
(5) O-Succinyl-L-homoserine <=> L-Cystathionine. Reaction R03260. No gene is listed for this step.
(6) From the product of step 3: L-Homoserine <=> O-Phospho-L-homoserine. Reaction R01771 (thrH, thrB), as in step 4 of reaction sequence 28.
(7) O-Phospho-L-homoserine <=> L-Cystathionine. Reaction R13363. No gene is listed for this step.
(8) L-Cystathionine <=> L-Homocysteine. L-Cystathionine + H2O <=> L-Homocysteine + Ammonia + Pyruvate (R01286, EC 4.4.1.13). Catalysed by cysteine-S-conjugate beta-lyase: KUIN1_06190.
(9) L-Homocysteine <=> L-Methionine. 5-Methyltetrahydrofolate + L-Homocysteine <=> Tetrahydrofolate + L-Methionine (R00946, EC 2.1.1.13). Catalysed by 5-methyltetrahydrofolate--homocysteine methyltransferase: metH (KUIN1_24590). Alternatively: 5-Methyltetrahydropteroyltri-L-glutamate + L-Homocysteine <=> Tetrahydropteroyltri-L-glutamate + L-Methionine (R04405, EC 2.1.1.14). Catalysed by 5-methyltetrahydropteroyltriglutamate--homocysteine methyltransferase: KUIN1_27710.

## Reaction sequence 73 (genes listed for only part of it)
(1) Acetyl-CoA <=> Pyruvate. Reaction R01196 or R10866. No gene is listed for this step.
(2) Pyruvate <=> Phosphoenolpyruvate. ATP + Pyruvate + H2O <=> AMP + Phosphoenolpyruvate + Orthophosphate (R00199, EC 2.7.9.2). Catalysed by pyruvate, water dikinase: KUIN1_20790.
(3) Phosphoenolpyruvate <=> Oxaloacetate. Orthophosphate + Oxaloacetate <=> H2O + Phosphoenolpyruvate + CO2 (R00345, EC 4.1.1.31). Catalysed by phosphoenolpyruvate carboxylase: ppc (KUIN1_14010).
Alternative to steps 2-3: Pyruvate <=> Oxaloacetate. ATP + Pyruvate + HCO3- <=> ADP + Orthophosphate + Oxaloacetate (R00344, EC 6.4.1.1). Catalysed by pyruvate carboxylase subunit A: KUIN1_51270; pyruvate carboxylase subunit B: KUIN1_51260.
(4) Oxaloacetate <=> (S)-Malate. Reaction R00342. No gene is listed for this step.
(5) (S)-Malate <=> Fumarate. Reaction R01082 (KUIN1_40070, fumC), as in step 9 of reaction sequence 3.
(6) Fumarate <=> Succinate. Reaction R02164 (KUIN1_19910, sdhB, KUIN1_19890, KUIN1_19900), as in step 8 of reaction sequence 3.
(7) Succinate <=> Succinyl-CoA. Reaction R00405 (KUIN1_19970, sucC), as in step 7 of reaction sequence 3.
(8) Succinyl-CoA <=> 2-Oxoglutarate. Reaction R01197. No gene is listed for this step.
(9) 2-Oxoglutarate <=> Isocitrate. Reaction R00267 (KUIN1_31400), as in step 3 of reaction sequence 3.
(10) Isocitrate <=> cis-Aconitate. Reaction R01900 (KUIN1_33670, KUIN1_17120), as in step 2 of reaction sequence 3.
(11) cis-Aconitate <=> Citrate. Reaction R01325 (KUIN1_33670, KUIN1_17120), as in step 2 of reaction sequence 3.
(12) Citrate <=> (3S)-Citryl-CoA. Reaction R01322. No gene is listed for this step.
(13) (3S)-Citryl-CoA <=> Oxaloacetate + Acetyl-CoA. Reaction R00354. No gene is listed for this step.

## Reaction sequence 74 (genes listed for only part of it)
(1) D-Glyceraldehyde 3-phosphate + Pyruvate <=> 1-Deoxy-D-xylulose 5-phosphate. Pyruvate + D-Glyceraldehyde 3-phosphate <=> 1-Deoxy-D-xylulose 5-phosphate + CO2 (R05636, EC 2.2.1.7). Catalysed by 1-deoxy-D-xylulose-5-phosphate synthase: dxs (KUIN1_06160).
(2) 1-Deoxy-D-xylulose 5-phosphate <=> 2-C-Methyl-D-erythritol 4-phosphate. 2-C-Methyl-D-erythritol 4-phosphate + NADP+ <=> 1-Deoxy-D-xylulose 5-phosphate + NADPH + H+ (R05688, EC 1.1.1.267). Catalysed by 1-deoxy-D-xylulose-5-phosphate reductoisomerase: dxr (KUIN1_14320).
(3) 2-C-Methyl-D-erythritol 4-phosphate <=> 4-(Cytidine 5'-diphospho)-2-C-methyl-D-erythritol. 2-C-Methyl-D-erythritol 4-phosphate + CTP <=> 4-(Cytidine 5'-diphospho)-2-C-methyl-D-erythritol + Diphosphate (R05633, EC 2.7.7.60). Catalysed by 2-C-methyl-D-erythritol 4-phosphate cytidylyltransferase: ispD (KUIN1_14490).
(4) 4-(Cytidine 5'-diphospho)-2-C-methyl-D-erythritol <=> 2-Phospho-4-(cytidine 5'-diphospho)-2-C-methyl-D-erythritol. 4-(Cytidine 5'-diphospho)-2-C-methyl-D-erythritol + ATP <=> 2-Phospho-4-(cytidine 5'-diphospho)-2-C-methyl-D-erythritol + ADP (R05634, EC 2.7.1.148). Catalysed by 4-diphosphocytidyl-2-C-methyl-D-erythritol kinase: ispE (KUIN1_09850).
(5) 2-Phospho-4-(cytidine 5'-diphospho)-2-C-methyl-D-erythritol <=> 2-C-Methyl-D-erythritol 2,4-cyclodiphosphate. 2-Phospho-4-(cytidine 5'-diphospho)-2-C-methyl-D-erythritol <=> 2-C-Methyl-D-erythritol 2,4-cyclodiphosphate + CMP (R05637, EC 4.6.1.12). Catalysed by 2-C-methyl-D-erythritol 2,4-cyclodiphosphate synthase: ispF (KUIN1_14530).
(6) 2-C-Methyl-D-erythritol 2,4-cyclodiphosphate <=> 1-Hydroxy-2-methyl-2-butenyl 4-diphosphate. 2-C-Methyl-D-erythritol 2,4-cyclodiphosphate + 2 Reduced ferredoxin <=> 1-Hydroxy-2-methyl-2-butenyl 4-diphosphate + H2O + 2 Oxidized ferredoxin (R08689, EC 1.17.7.1). Catalysed by (E)-4-hydroxy-3-methylbut-2-enyl-diphosphate synthase: ispG (KUIN1_13050). Alternatively: 1-Hydroxy-2-methyl-2-butenyl 4-diphosphate + H2O + Oxidized flavodoxin <=> 2-C-Methyl-D-erythritol 2,4-cyclodiphosphate + Reduced flavodoxin (R10859, EC 1.17.7.3). Catalysed by (E)-4-hydroxy-3-methylbut-2-enyl-diphosphate synthase: ispG.
(7) 1-Hydroxy-2-methyl-2-butenyl 4-diphosphate <=> Isopentenyl diphosphate. 1-Hydroxy-2-methyl-2-butenyl 4-diphosphate + 2 Reduced ferredoxin + 2 H+ <=> Isopentenyl diphosphate + 2 Oxidized ferredoxin + H2O (R05884, EC 1.17.7.4). Catalysed by 4-hydroxy-3-methylbut-2-en-1-yl diphosphate reductase: ispH (KUIN1_07270).
(8) Isopentenyl diphosphate <=> Dimethylallyl diphosphate. Reaction R01123. No gene is listed for this step.

## Reaction sequence 75 (genes listed for only part of it)
(1) Sulfur-carrier protein <=> Adenylyl-[sulfur-carrier protein]. Reaction R07459. No gene is listed for this step.
(2) Adenylyl-[sulfur-carrier protein] <=> Thiocarboxy-[sulfur-carrier protein]. [Enzyme]-S-sulfanylcysteine + Adenylyl-[sulfur-carrier protein] + Reduced acceptor <=> AMP + Thiocarboxy-[sulfur-carrier protein] + [Enzyme]-cysteine + Acceptor (R07461, EC 2.8.1.4). Catalysed by tRNA uracil 4-sulfurtransferase: thiI (KUIN1_48240).
(3) New starting compound: Glycine <=> Iminoglycine. Glycine + Oxygen <=> Iminoglycine + Hydrogen peroxide (R07463, EC 1.4.3.19). Catalysed by glycine oxidase: KUIN1_07350.
(4) 1-Deoxy-D-xylulose 5-phosphate + Iminoglycine + Thiocarboxy-[sulfur-carrier protein] <=> 2-[(2R,5Z)-2-Carboxy-4-methylthiazol-5(2H)-ylidene]ethyl phosphate. 1-Deoxy-D-xylulose 5-phosphate + Iminoglycine + Thiocarboxy-[sulfur-carrier protein] <=> 2-[(2R,5Z)-2-Carboxy-4-methylthiazol-5(2H)-ylidene]ethyl phosphate + Sulfur-carrier protein + 2 H2O (R10247, EC 2.8.1.10). Catalysed by thiazole synthase: thiG (KUIN1_47470).
(5) 2-[(2R,5Z)-2-Carboxy-4-methylthiazol-5(2H)-ylidene]ethyl phosphate <=> 2-(2-Carboxy-4-methylthiazol-5-yl)ethyl phosphate. Reaction R09977. No gene is listed for this step.
(6) New starting compound: Aminoimidazole ribotide <=> 4-Amino-2-methyl-5-(phosphooxymethyl)pyrimidine. Aminoimidazole ribotide + S-Adenosyl-L-methionine <=> 4-Amino-2-methyl-5-(phosphooxymethyl)pyrimidine + 5'-Deoxyadenosine + L-Methionine + Formate + CO (R03472, EC 4.1.99.17). Catalysed by phosphomethylpyrimidine synthase: thiC (KUIN1_05550).
(7) 4-Amino-2-methyl-5-(phosphooxymethyl)pyrimidine <=> 4-Amino-5-hydroxymethyl-2-methylpyrimidine diphosphate. ATP + 4-Amino-2-methyl-5-(phosphooxymethyl)pyrimidine <=> ADP + 4-Amino-5-hydroxymethyl-2-methylpyrimidine diphosphate (R04509, EC 2.7.4.7). Catalysed by hydroxymethylpyrimidine/phosphomethylpyrimidine kinase: KUIN1_43390.
(8) 4-Amino-5-hydroxymethyl-2-methylpyrimidine diphosphate + 2-(2-Carboxy-4-methylthiazol-5-yl)ethyl phosphate <=> Thiamin monophosphate. 4-Amino-5-hydroxymethyl-2-methylpyrimidine diphosphate + 2-(2-Carboxy-4-methylthiazol-5-yl)ethyl phosphate <=> Thiamin monophosphate + Diphosphate + CO2 (R10712, EC 2.5.1.3). Catalysed by thiamine-phosphate pyrophosphorylase: thiE (KUIN1_43400).
(9) Thiamin monophosphate <=> Thiamin diphosphate. ATP + Thiamin monophosphate <=> ADP + Thiamin diphosphate (R00617, EC 2.7.4.16). Catalysed by thiamine-monophosphate kinase: thiL (KUIN1_44590).

## Reaction sequence 76
(1) L-Glutamine <=> Carbamoyl phosphate. 2 ATP + L-Glutamine + HCO3- + H2O <=> 2 ADP + Orthophosphate + L-Glutamate + Carbamoyl phosphate (R00575, EC 6.3.5.5). Catalysed by carbamoyl-phosphate synthase large subunit: KUIN1_41730; carbamoyl-phosphate synthase small subunit: carA (KUIN1_41740).
(2) Carbamoyl phosphate <=> N-Carbamoyl-L-aspartate. Carbamoyl phosphate + L-Aspartate <=> Orthophosphate + N-Carbamoyl-L-aspartate (R01397, EC 2.1.3.2). Catalysed by aspartate carbamoyltransferase catalytic subunit: pyrB (KUIN1_04930).
(3) N-Carbamoyl-L-aspartate <=> (S)-Dihydroorotate. (S)-Dihydroorotate + H2O <=> N-Carbamoyl-L-aspartate (R01993, EC 3.5.2.3). Catalysed by dihydroorotase: pyrC_1 (KUIN1_04920), pyrC_2 (KUIN1_38600).
(4) (S)-Dihydroorotate <=> Orotate. (S)-Dihydroorotate + Quinone <=> Orotate + Hydroquinone (R01868, EC 1.3.5.2). Catalysed by dihydroorotate dehydrogenase: pyrD (KUIN1_20960).
(5) Orotate + 5-Phospho-alpha-D-ribose 1-diphosphate <=> Orotidine 5'-phosphate. Orotidine 5'-phosphate + Diphosphate <=> Orotate + 5-Phospho-alpha-D-ribose 1-diphosphate (R01870, EC 2.4.2.10). Catalysed by orotate phosphoribosyltransferase: pyrE (KUIN1_02160).
(6) Orotidine 5'-phosphate <=> UMP. Orotidine 5'-phosphate <=> UMP + CO2 (R00965, EC 4.1.1.23). Catalysed by orotidine-5'-phosphate decarboxylase: pyrF (KUIN1_18240).

## Reaction sequence 77 (genes listed for only part of it)
(1) L-Leucine <=> 4-Methyl-2-oxopentanoate. L-Leucine + 2-Oxoglutarate <=> 4-Methyl-2-oxopentanoate + L-Glutamate (R01090, EC 2.6.1.42). Catalysed by branched-chain amino acid aminotransferase: KUIN1_11950.
(2) 4-Methyl-2-oxopentanoate + Enzyme N6-(lipoyl)lysine => [Dihydrolipoyllysine-residue (2-methylpropanoyl)transferase] S-(3-methylbutanoyl)dihydrolipoyllysine. Reaction R07601 then R07602. No gene is listed for this step.
(3) [Dihydrolipoyllysine-residue (2-methylpropanoyl)transferase] S-(3-methylbutanoyl)dihydrolipoyllysine <=> 3-Methylbutanoyl-CoA + Enzyme N6-(dihydrolipoyl)lysine. Reaction R04097. No gene is listed for this step.
(4) Enzyme N6-(dihydrolipoyl)lysine <=> Enzyme N6-(lipoyl)lysine. Reaction R07618 (KUIN1_19950), as in step 6 of reaction sequence 3.
(5) From the product of step 3: 3-Methylbutanoyl-CoA <=> 3-Methylcrotonyl-CoA. 3-Methylbutanoyl-CoA + FAD <=> 3-Methylcrotonyl-CoA + FADH2 (R04095, EC 1.3.8.4, 1.3.8.7). Catalysed by acyl-CoA dehydrogenase: KUIN1_21690, KUIN1_24710; isovaleryl-CoA dehydrogenase: KUIN1_24670.
(6) 3-Methylcrotonyl-CoA <=> 3-Methylglutaconyl-CoA. ATP + 3-Methylcrotonyl-CoA + HCO3- <=> ADP + Orthophosphate + 3-Methylglutaconyl-CoA (R04138, EC 6.4.1.4). Catalysed by 3-methylcrotonyl-CoA carboxylase alpha subunit: KUIN1_24640; 3-methylcrotonyl-CoA carboxylase beta subunit: KUIN1_24660.
(7) 3-Methylglutaconyl-CoA <=> (S)-3-Hydroxy-3-methylglutaryl-CoA. (S)-3-Hydroxy-3-methylglutaryl-CoA <=> 3-Methylglutaconyl-CoA + H2O (R02085, EC 4.2.1.18). Catalysed by methylglutaconyl-CoA hydratase: KUIN1_24650.
(8) (S)-3-Hydroxy-3-methylglutaryl-CoA <=> Acetoacetate. (S)-3-Hydroxy-3-methylglutaryl-CoA <=> Acetyl-CoA + Acetoacetate (R01360, EC 4.1.3.4). Catalysed by hydroxymethylglutaryl-CoA lyase: KUIN1_24680.

## Reaction sequence 78 (genes listed for only part of it)
(1) L-Lysine <=> D-Lysine. Reaction R00460. No gene is listed for this step.
(2) D-Lysine <=> 6-Amino-2-oxohexanoate. Reaction R13034. No gene is listed for this step.
(3) 6-Amino-2-oxohexanoate <=> Delta1-Piperideine-2-carboxylate. 6-Amino-2-oxohexanoate <=> Delta1-Piperideine-2-carboxylate + H2O (R04175). Non-enzymatic.
(4) Delta1-Piperideine-2-carboxylate <=> L-Pipecolate. L-Pipecolate + NADP+ <=> Delta1-Piperideine-2-carboxylate + NADPH + H+ (R02203, EC 1.5.1.21). Catalysed by delta1-piperideine-2-carboxylate reductase: KUIN1_21340.
(5) L-Pipecolate <=> (S)-2,3,4,5-Tetrahydropyridine-2-carboxylate. (S)-2,3,4,5-Tetrahydropyridine-2-carboxylate <=> L-Pipecolate (R08414). Catalysed by L-pipecolate oxidase: KUIN1_34810.
(6) (S)-2,3,4,5-Tetrahydropyridine-2-carboxylate <=> L-2-Aminoadipate 6-semialdehyde. Reaction R02317. No gene is listed for this step.
(7) L-2-Aminoadipate 6-semialdehyde <=> L-2-Aminoadipate (R13037). Catalysed by L-aminoadipate-semialdehyde dehydrogenase: KUIN1_34820.
(8) L-2-Aminoadipate <=> 2-Oxoadipate. L-2-Aminoadipate + 2-Oxoglutarate <=> 2-Oxoadipate + L-Glutamate (R01939, EC 2.6.1.39). Catalysed by 2-aminoadipate transaminase: KUIN1_18290; 2-aminoadipate transaminase: KUIN1_34830.
(9) 2-Oxoadipate <=> (R)-2-Hydroxyglutarate. 2-Oxoadipate + Oxygen <=> (R)-2-Hydroxyglutarate + CO2 (R13011, EC 1.13.11.93). Catalysed by 2-oxoadipate dioxygenase/decarboxylase: KUIN1_34840.
(10) (R)-2-Hydroxyglutarate <=> 2-Oxoglutarate (R13036, EC 1.1.-.-). Catalysed by (R)-2-hydroxyglutarate dehydrogenase: KUIN1_25320.
(11) 2-Oxoglutarate <=> Succinate. Reaction R12216. No gene is listed for this step.

## Reaction sequence 79 (genes listed for only part of it)
(1) Acetyl-CoA + Oxaloacetate <=> Citrate. Reaction R00351 (KUIN1_19880, KUIN1_20740), as in step 1 of reaction sequence 3.
(2) Citrate <=> cis-Aconitate. Reaction R01325 (KUIN1_33670, KUIN1_17120), as in step 2 of reaction sequence 3.
(3) cis-Aconitate <=> Isocitrate. Reaction R01900 (KUIN1_33670, KUIN1_17120), as in step 2 of reaction sequence 3.
(4) Isocitrate <=> Glyoxylate. Isocitrate <=> Succinate + Glyoxylate (R00479, EC 4.1.3.1). Catalysed by isocitrate/methylisocitrate lyase: KUIN1_31500.
(5) Acetyl-CoA + Glyoxylate <=> (S)-Malate. (S)-Malate + CoA <=> Acetyl-CoA + H2O + Glyoxylate (R00472, EC 2.3.3.9). Catalysed by malate synthase: glcB (KUIN1_47040).
(6) (S)-Malate <=> Oxaloacetate. Reaction R00342. No gene is listed for this step.

## Reaction sequence 80 (genes listed for only part of it)
(1) D-Glucose 1-phosphate <=> ADP-glucose. Reaction R00948. No gene is listed for this step.
(2) ADP-glucose <=> Amylose. ADP-glucose + Amylose <=> ADP + Amylose (R02421, EC 2.4.1.21). Catalysed by starch synthase: glgA (KUIN1_29100).
(3) Amylose <=> Starch (R02110, EC 2.4.1.18). Catalysed by 1,4-alpha-glucan branching enzyme: glgB (KUIN1_24880).
(4) Starch <=> Maltodextrin. Starch + n H2O <=> (n+1) Maltodextrin (R11261, EC 3.2.1.68). Catalysed by isoamylase: KUIN1_29150.
(5) Maltodextrin <=> 1-alpha-D-[(1->4)-alpha-D-Glucosyl](n-1)-alpha-D-glucopyranoside (R01824, EC 5.4.99.15). Catalysed by (1->4)-alpha-D-glucan 1-alpha-D-glucosylmutase: KUIN1_29130.
(6) 1-alpha-D-[(1->4)-alpha-D-Glucosyl](n-1)-alpha-D-glucopyranoside <=> alpha,alpha-Trehalose. 1-alpha-D-[(1->4)-alpha-D-Glucosyl](n-1)-alpha-D-glucopyranoside + H2O <=> alpha,alpha-Trehalose + Maltodextrin (R11256, EC 3.2.1.141). Catalysed by maltooligosyltrehalose trehalohydrolase: KUIN1_29110.

## Reaction sequence 81 (genes listed for only part of it)
(1) L-Aspartate <=> 4-Phospho-L-aspartate. Reaction R00480 (KUIN1_35200), as in step 1 of reaction sequence 9.
(2) 4-Phospho-L-aspartate <=> L-Aspartate 4-semialdehyde. Reaction R02291 (asd), as in step 2 of reaction sequence 9.
(3) L-Aspartate 4-semialdehyde <=> L-2,4-Diaminobutanoate. L-Glutamate + L-Aspartate 4-semialdehyde <=> 2-Oxoglutarate + L-2,4-Diaminobutanoate (R06977, EC 2.6.1.76). Catalysed by diaminobutyrate-2-oxoglutarate transaminase: KUIN1_19140, KUIN1_19310, KUIN1_25680, KUIN1_26100.
(4) L-2,4-Diaminobutanoate <=> N(gamma)-Acetyldiaminobutyrate. Reaction R06978. No gene is listed for this step.
(5) N(gamma)-Acetyldiaminobutyrate <=> Ectoine. N(gamma)-Acetyldiaminobutyrate <=> H2O + Ectoine (R06979, EC 4.2.1.108). Catalysed by L-ectoine synthase: ectC (KUIN1_03390).

## Reaction sequence 82 (genes listed for only part of it)
(1) Sedoheptulose 7-phosphate <=> D-glycero-beta-D-manno-Heptose 7-phosphate (R05645, EC 5.3.1.28). Catalysed by D-sedoheptulose 7-phosphate isomerase: gmhA (KUIN1_40960).
(2) D-glycero-beta-D-manno-Heptose 7-phosphate <=> D-glycero-beta-D-manno-Heptose 1,7-bisphosphate. ATP + D-glycero-beta-D-manno-Heptose 7-phosphate <=> ADP + D-glycero-beta-D-manno-Heptose 1,7-bisphosphate (R05646, EC 2.7.1.167). Catalysed by D-beta-D-heptose 7-phosphate kinase / D-beta-D-heptose 1-phosphate adenosyltransferase: hldE (KUIN1_05480).
(3) D-glycero-beta-D-manno-Heptose 1,7-bisphosphate <=> D-glycero-beta-D-manno-Heptose 1-phosphate. D-glycero-beta-D-manno-Heptose 1,7-bisphosphate + H2O <=> D-glycero-beta-D-manno-Heptose 1-phosphate + Orthophosphate (R05647, EC 3.1.3.82). Catalysed by D-glycero-D-manno-heptose 1,7-bisphosphate phosphatase: KUIN1_00100.
(4) D-glycero-beta-D-manno-Heptose 1-phosphate <=> ADP-D-glycero-beta-D-manno-heptose. ATP + D-glycero-beta-D-manno-Heptose 1-phosphate <=> Diphosphate + ADP-D-glycero-beta-D-manno-heptose (R05644, EC 2.7.7.70). Catalysed by D-beta-D-heptose 7-phosphate kinase / D-beta-D-heptose 1-phosphate adenosyltransferase: hldE.
(5) ADP-D-glycero-beta-D-manno-heptose <=> ADP-L-glycero-beta-D-manno-heptose. Reaction R05176. No gene is listed for this step.

## Reaction sequence 83 (genes listed for only part of it)
(1) L-Tyrosine <=> 3-(4-Hydroxyphenyl)pyruvate. L-Tyrosine + 2-Oxoglutarate <=> 3-(4-Hydroxyphenyl)pyruvate + L-Glutamate (R00734, EC 2.6.1.1, 2.6.1.57, 2.6.1.9). Catalysed by aspartate aminotransferase: aspB; histidinol-phosphate aminotransferase: hisC; aromatic-amino-acid transaminase: KUIN1_19590, KUIN1_49440.
(2) 3-(4-Hydroxyphenyl)pyruvate <=> Homogentisate. 3-(4-Hydroxyphenyl)pyruvate + Oxygen <=> Homogentisate + CO2 (R02521, EC 1.13.11.27). Catalysed by 4-hydroxyphenylpyruvate dioxygenase: KUIN1_32900.
(3) Homogentisate <=> 4-Maleylacetoacetate. Homogentisate + Oxygen <=> 4-Maleylacetoacetate (R02519, EC 1.13.11.5). Catalysed by homogentisate 1,2-dioxygenase: hmgA (KUIN1_32850).
(4) 4-Maleylacetoacetate <=> 4-Fumarylacetoacetate. Reaction R03181. No gene is listed for this step.
(5) 4-Fumarylacetoacetate <=> Acetoacetate + Fumarate. Acetoacetate + Fumarate <=> 4-Fumarylacetoacetate + H2O (R01364, EC 3.7.1.2). Catalysed by fumarylacetoacetase: KUIN1_32840.

## Reaction sequence 84 (genes listed for only part of it)
(1) L-Valine <=> 3-Methyl-2-oxobutanoic acid. Reaction R01214 (KUIN1_11950), as in step 5 of reaction sequence 7.
(2) 3-Methyl-2-oxobutanoic acid <=> 2-Dehydropantoate. 5,10-Methylenetetrahydrofolate + 3-Methyl-2-oxobutanoic acid + H2O <=> Tetrahydrofolate + 2-Dehydropantoate (R01226, EC 2.1.2.11). Catalysed by 3-methyl-2-oxobutanoate hydroxymethyltransferase: panB (KUIN1_08430).
(3) 2-Dehydropantoate <=> (R)-Pantoate. (R)-Pantoate + NADP+ <=> 2-Dehydropantoate + NADPH + H+ (R02472, EC 1.1.1.169). Catalysed by 2-dehydropantoate 2-reductase: KUIN1_20620, KUIN1_40690.
(4) New starting compound: L-Aspartate <=> beta-Alanine. Reaction R00489. No gene is listed for this step.
(5) (R)-Pantoate + beta-Alanine <=> Pantothenate. ATP + (R)-Pantoate + beta-Alanine <=> AMP + Diphosphate + Pantothenate (R02473, EC 6.3.2.1). Catalysed by pantoate--beta-alanine ligase: panC (KUIN1_08420).

## Reaction sequence 85 (genes listed for only part of it)
(1) Uracil <=> (Z)-3-Ureidoacrylate peracid. Uracil + Reduced FMN + Oxygen <=> (Z)-3-Ureidoacrylate peracid + FMN (R09936, EC 1.14.99.46). Catalysed by pyrimidine oxygenase: rutA (KUIN1_10370); flavin reductase: rutF (KUIN1_10330).
(2) (Z)-3-Ureidoacrylate peracid <=> (Z)-3-Peroxyaminoacrylate. (Z)-3-Ureidoacrylate peracid + H2O <=> (Z)-3-Peroxyaminoacrylate + Carbamate (R09947, EC 3.5.1.110). Catalysed by ureidoacrylate peracid hydrolase: rutB (KUIN1_10360).
(3) (Z)-3-Peroxyaminoacrylate <=> Aminoacrylate (R09982). Catalysed by aminoacrylate peracid reductase: rutC (KUIN1_10350).
(4) Aminoacrylate <=> 3-Oxopropanoate. Aminoacrylate + H2O <=> 3-Oxopropanoate + Ammonia (R09983, EC 3.5.1.-). Catalysed by aminoacrylate hydrolase: rutD (KUIN1_10340).
(5) 3-Oxopropanoate <=> 3-Hydroxypropanoate. Reaction R09289. No gene is listed for this step.

## Reaction sequence 86 (genes listed for only part of it)
(1) L-Glutamate <=> 4-Aminobutanoate. Reaction R00261. No gene is listed for this step.
(2) 4-Aminobutanoate <=> Succinate semialdehyde. 4-Aminobutanoate + 2-Oxoglutarate <=> Succinate semialdehyde + L-Glutamate (R01648, EC 2.6.1.19). Catalysed by 4-aminobutyrate aminotransferase / (S)-3-amino-2-methylpropionate transaminase / 5-aminovalerate transaminase: KUIN1_01410; 5-aminovalerate/4-aminobutyrate aminotransferase: KUIN1_00950.
(3) Succinate semialdehyde <=> Succinate. Succinate semialdehyde + NAD+ + H2O <=> Succinate + NADH + H+ (R00713, EC 1.2.1.16, 1.2.1.24). Catalysed by succinate-semialdehyde dehydrogenase / glutarate-semialdehyde dehydrogenase: gabD, KUIN1_01430, KUIN1_24060; succinate-semialdehyde dehydrogenase: KUIN1_23870. Alternatively: Succinate semialdehyde + NADP+ + H2O <=> Succinate + NADPH + H+ (R00714, EC 1.2.1.16, 1.2.1.79). Catalysed by succinate-semialdehyde dehydrogenase / glutarate-semialdehyde dehydrogenase: gabD, KUIN1_01430, KUIN1_24060; succinate-semialdehyde dehydrogenase: KUIN1_23870.

## Reaction sequence 87
(1) Dimethylallyl diphosphate + Isopentenyl diphosphate <=> Geranyl diphosphate. Dimethylallyl diphosphate + Isopentenyl diphosphate <=> Diphosphate + Geranyl diphosphate (R01658, EC 2.5.1.1). Catalysed by geranylgeranyl diphosphate synthase, type II: KUIN1_06170.
(2) Geranyl diphosphate + Isopentenyl diphosphate <=> trans,trans-Farnesyl diphosphate. Geranyl diphosphate + Isopentenyl diphosphate <=> Diphosphate + trans,trans-Farnesyl diphosphate (R02003, EC 2.5.1.10). Catalysed by geranylgeranyl diphosphate synthase, type II: KUIN1_06170.
(3) trans,trans-Farnesyl diphosphate + Isopentenyl diphosphate <=> Geranylgeranyl diphosphate. trans,trans-Farnesyl diphosphate + Isopentenyl diphosphate <=> Diphosphate + Geranylgeranyl diphosphate (R02061, EC 2.5.1.29). Catalysed by geranylgeranyl diphosphate synthase, type II: KUIN1_06170.

## Reaction sequence 88 (genes listed for only part of it)
(1) Tetrahydrofolate <=> 5,10-Methylenetetrahydrofolate. Reaction R00945 (glyA1, glyA2), as in step 4 of reaction sequence 24.
(2) 5,10-Methylenetetrahydrofolate <=> 5,10-Methenyltetrahydrofolate. 5,10-Methylenetetrahydrofolate + NADP+ <=> 5,10-Methenyltetrahydrofolate + NADPH (R01220, EC 1.5.1.5). Catalysed by methylenetetrahydrofolate dehydrogenase (NADP+) / methenyltetrahydrofolate cyclohydrolase: folD1 (KUIN1_17290), folD2 (KUIN1_22210).
(3) 5,10-Methenyltetrahydrofolate <=> 10-Formyltetrahydrofolate. 5,10-Methenyltetrahydrofolate + H2O <=> 10-Formyltetrahydrofolate + H+ (R01655, EC 3.5.4.9). Catalysed by methylenetetrahydrofolate dehydrogenase (NADP+) / methenyltetrahydrofolate cyclohydrolase: folD1, folD2.
(4) 10-Formyltetrahydrofolate <=> Tetrahydrofolate. Reaction R00943. No gene is listed for this step.

## Reaction sequence 89 (genes listed for only part of it)
(1) Pyruvate <=> (R)-2-Methylmalate. Reaction R07399. No gene is listed for this step.
(2) (R)-2-Methylmalate <=> 2-Methylmaleate. (R)-2-Methylmalate <=> 2-Methylmaleate + H2O (R03896, EC 4.2.1.35). Catalysed by 3-isopropylmalate/(R)-2-methylmalate dehydratase large subunit: leuC; 3-isopropylmalate/(R)-2-methylmalate dehydratase small subunit: leuD.
(3) 2-Methylmaleate <=> D-erythro-3-Methylmalate. 2-Methylmaleate + H2O <=> D-erythro-3-Methylmalate (R03898, EC 4.2.1.35). Catalysed by 3-isopropylmalate/(R)-2-methylmalate dehydratase large subunit: leuC; 3-isopropylmalate/(R)-2-methylmalate dehydratase small subunit: leuD.
(4) D-erythro-3-Methylmalate <=> 2-Oxobutanoate. 2-Oxobutanoate + CO2 + NADH + H+ <=> D-erythro-3-Methylmalate + NAD+ (R00994, EC 1.1.1.85). Catalysed by 3-isopropylmalate dehydrogenase: leuB.

## Reaction sequence 90 (genes listed for only part of it)
(1) 5-(2-Hydroxyethyl)-4-methylthiazole <=> 4-Methyl-5-(2-phosphooxyethyl)thiazole. Reaction R04448. No gene is listed for this step.
(2) New starting compound: 4-Amino-5-hydroxymethyl-2-methylpyrimidine <=> 4-Amino-2-methyl-5-(phosphooxymethyl)pyrimidine. ATP + 4-Amino-5-hydroxymethyl-2-methylpyrimidine <=> ADP + 4-Amino-2-methyl-5-(phosphooxymethyl)pyrimidine (R03471, EC 2.7.1.49). Catalysed by hydroxymethylpyrimidine/phosphomethylpyrimidine kinase: KUIN1_43390.
(3) 4-Amino-2-methyl-5-(phosphooxymethyl)pyrimidine <=> 4-Amino-5-hydroxymethyl-2-methylpyrimidine diphosphate. Reaction R04509 (KUIN1_43390), as in step 7 of reaction sequence 75.
(4) 4-Amino-5-hydroxymethyl-2-methylpyrimidine diphosphate + 4-Methyl-5-(2-phosphooxyethyl)thiazole <=> Thiamin monophosphate. 4-Amino-5-hydroxymethyl-2-methylpyrimidine diphosphate + 4-Methyl-5-(2-phosphooxyethyl)thiazole <=> Diphosphate + Thiamin monophosphate (R03223, EC 2.5.1.3). Catalysed by thiamine-phosphate pyrophosphorylase: thiE.

## Reaction sequence 91 (genes listed for only part of it)
(1) Putrescine <=> N-Acetylputrescine. Reaction R01156. No gene is listed for this step.
(2) N-Acetylputrescine <=> N4-Acetylaminobutanal. N-Acetylputrescine + H2O + Oxygen <=> N4-Acetylaminobutanal + Ammonia + Hydrogen peroxide (R04025, EC 1.4.3.4). Catalysed by monoamine oxidase: KUIN1_04660, KUIN1_28050.

The pathway described above: Metabolic pathways - Pseudomonas sp. KUIN-1
KEGG pathway psku01100
